Generated by homology with MetaCyc database (JunGeng/Microbiota-D3): L-lysine biosynthesis II
Organism: Dorea formicigenerans ATCC 27755
6 reactions and 7 genes.

- L-aspartate 4-semialdehyde + pyruvate => (2S,4S)-4-hydroxy-2,3,4,5-tetrahydrodipicolinate + H+ + H2O in the system. 4-hydroxy-tetrahydrodipicolinate synthase (EC 4.3.3.7), encoded by dapA [WP_005331346.1]. PMID 20503968.
- (2S,4S)-4-hydroxy-2,3,4,5-tetrahydrodipicolinate + NADH-P-OR-NOP + H+ => (S)-2,3,4,5-tetrahydrodipicolinate + NAD(P)+ + H2O in the system. 4-hydroxy-tetrahydrodipicolinate reductase (EC 1.17.1.8), encoded by dapB [WP_005331345.1]. PMID 4378965.
- L,L-diaminopimelate <=> meso-diaminopimelate in the system. diaminopimelate epimerase (EC 5.1.1.7), encoded by dapF [WP_005334513.1] or dapF [WP_040015239.1].
- meso-diaminopimelate + H+ => CO2 + L-lysine in the system. diaminopimelate decarboxylase (EC 4.1.1.20), encoded by NQ560_RS08160 [WP_005332556.1].
- ATP + L-aspartate => ADP + L-aspartyl-4-phosphate in the system. aspartate kinase;aspartokinase (EC 2.7.2.4), encoded by NQ560_RS09335 [WP_005331335.1] or NQ560_RS07520 [WP_040015449.1].
- L-aspartate 4-semialdehyde + NADP+ + phosphate <=> L-aspartyl-4-phosphate + NADPH + H+ in the system. aspartate semialdehyde dehydrogenase;aspartate-beta-semialdehyde dehydrogenase;aspartate-semialdehyde dehydrogenase (EC 1.2.1.11), encoded by asd [WP_005332942.1].

Genes: dapA, dapF, NQ560_RS08160, dapB, NQ560_RS09335, NQ560_RS07520, asd